One subsystem of Published model iJO1366, a genome-scale metabolic model of Escherichia coli str. K-12 substr. MG1655: 321 reactions and 247 genes (part 1 of 2).
The model file names no subsystems; reactions are grouped by the subsystem or pathway that their identifiers have in BiGG, VMH, KEGG or MetaCyc, so a group may be only a fragment of its pathway.

1. 1,2 diacylglycerol transport via flipping (periplasm to cytoplasm, n-C12:0)
   1,2-Diacyl-sn-glycerol (didodecanoyl, n-C12:0) [periplasm] -> 1,2-Diacyl-sn-glycerol (didodecanoyl, n-C12:0) [cytoplasm]

2. 1,2 diacylglycerol transport via flipping (periplasm to cytoplasm, n-C14:0)
   1,2-Diacyl-sn-glycerol (ditetradecanoyl, n-C14:0) [periplasm] -> 1,2-Diacyl-sn-glycerol (ditetradecanoyl, n-C14:0) [cytoplasm]

3. 1,2 diacylglycerol transport via flipping (periplasm to cytoplasm, n-C14:1)
   1,2-Diacyl-sn-glycerol (ditetradec-7-enoyl, n-C14:1) [periplasm] -> 1,2-Diacyl-sn-glycerol (ditetradec-7-enoyl, n-C14:1) [cytoplasm]

4. 1,2 diacylglycerol transport via flipping (periplasm to cytoplasm, n-C16:0)
   1,2-Diacyl-sn-glycerol (dihexadecanoyl, n-C16:0) [periplasm] -> 1,2-Diacyl-sn-glycerol (dihexadecanoyl, n-C16:0) [cytoplasm]

5. 1,2 diacylglycerol transport via flipping (periplasm to cytoplasm, n-C16:1)
   1,2-Diacyl-sn-glycerol (dihexadec-9-enoyl, n-C16:1) [periplasm] -> 1,2-Diacyl-sn-glycerol (dihexadec-9-enoyl, n-C16:1) [cytoplasm]

6. 1,2 diacylglycerol transport via flipping (periplasm to cytoplasm, n-C18:0)
   1,2-Diacyl-sn-glycerol (dioctadecanoyl, n-C18:0) [periplasm] -> 1,2-Diacyl-sn-glycerol (dioctadecanoyl, n-C18:0) [cytoplasm]

7. 1,2 diacylglycerol transport via flipping (periplasm to cytoplasm, n-C18:1)
   1,2-Diacyl-sn-glycerol (dioctadec-11-enoyl, n-C18:1) [periplasm] -> 1,2-Diacyl-sn-glycerol (dioctadec-11-enoyl, n-C18:1) [cytoplasm]

8. (R)-Propane-1,2-diol facilitated transport (periplasm)
   (R)-Propane-1,2-diol [periplasm] <-> (R)-Propane-1,2-diol [cytoplasm]

9. (S)-Propane-1,2-diol facilitated transport (periplasm)
   (S)-Propane-1,2-diol [periplasm] <-> (S)-Propane-1,2-diol [cytoplasm]

10. 1,4-alpha-D-glucan transport via ABC system (periplasm)
   1,4-alpha-D-glucan [periplasm] + ATP [cytoplasm] + H2O [cytoplasm] -> 1,4-alpha-D-glucan [cytoplasm] + ADP [cytoplasm] + H+ [cytoplasm] + Phosphate [cytoplasm]
   Genes: malE and malF and malG and malK

11. 2,3-diaminopropionate transport in via proton symport
   2,3-diaminopropionate [periplasm] + H+ [periplasm] -> 2,3-diaminopropionate [cytoplasm] + H+ [cytoplasm]

12. 2-Acyl-sn-glycero-3-phosphatidate (n-C12:0) transporter via facilitated diffusion (periplasm)
   2-dodecanoyl-sn-glycerol 3-phosphate [periplasm] -> 2-dodecanoyl-sn-glycerol 3-phosphate [cytoplasm]
   Genes: lplT

13. 2-Acyl-sn-glycero-3-phosphatidate (n-C14:0) transporter via facilitated diffusion (periplasm)
   2-tetradecanoyl-sn-glycerol 3-phosphate [periplasm] -> 2-tetradecanoyl-sn-glycerol 3-phosphate [cytoplasm]
   Genes: lplT

14. 2-Acyl-sn-glycero-3-phosphatidate (n-C14:1) transporter via facilitated diffusion (periplasm)
   2-tetradec-7-enoyl-sn-glycerol 3-phosphate [periplasm] -> 2-tetradec-7-enoyl-sn-glycerol 3-phosphate [cytoplasm]
   Genes: lplT

15. 2-Acyl-sn-glycero-3-phosphatidate (n-C16:0) transporter via facilitated diffusion (periplasm)
   2-hexadecanoyl-sn-glycerol 3-phosphate [periplasm] -> 2-hexadecanoyl-sn-glycerol 3-phosphate [cytoplasm]
   Genes: lplT

16. 2-Acyl-sn-glycero-3-phosphatidate (n-C16:1) transporter via facilitated diffusion (periplasm)
   2-hexadec-9-enoyl-sn-glycerol 3-phosphate [periplasm] -> 2-hexadec-9-enoyl-sn-glycerol 3-phosphate [cytoplasm]
   Genes: lplT

17. 2-Acyl-sn-glycero-3-phosphatidate (n-C18:0) transporter via facilitated diffusion (periplasm)
   2-octadecanoyl-sn-glycerol 3-phosphate [periplasm] -> 2-octadecanoyl-sn-glycerol 3-phosphate [cytoplasm]
   Genes: lplT

18. 2-Acyl-sn-glycero-3-phosphatidate (n-C18:1) transporter via facilitated diffusion (periplasm)
   2-octadec-11-enoyl-sn-glycerol 3-phosphate [periplasm] -> 2-octadec-11-enoyl-sn-glycerol 3-phosphate [cytoplasm]
   Genes: lplT

19. 2-Acyl-sn-glycero-3-phosphoethanolamine (n-C12:0) transporter via facilitated diffusion (periplasm)
   2-Acyl-sn-glycero-3-phosphoethanolamine (n-C12:0) [periplasm] -> 2-Acyl-sn-glycero-3-phosphoethanolamine (n-C12:0) [cytoplasm]
   Genes: lplT

20. 2-Acyl-sn-glycero-3-phosphoethanolamine (n-C14:0) transporter via facilitated diffusion (periplasm)
   2-Acyl-sn-glycero-3-phosphoethanolamine (n-C14:0) [periplasm] -> 2-Acyl-sn-glycero-3-phosphoethanolamine (n-C14:0) [cytoplasm]
   Genes: lplT

21. 2-Acyl-sn-glycero-3-phosphoethanolamine (n-C14:1) transporter via facilitated diffusion (periplasm)
   2-Acyl-sn-glycero-3-phosphoethanolamine (n-C14:1) [periplasm] -> 2-Acyl-sn-glycero-3-phosphoethanolamine (n-C14:1) [cytoplasm]
   Genes: lplT

22. 2-Acyl-sn-glycero-3-phosphoethanolamine (n-C16:0) transporter via facilitated diffusion (periplasm)
   2-Acyl-sn-glycero-3-phosphoethanolamine (n-C16:0) [periplasm] -> 2-Acyl-sn-glycero-3-phosphoethanolamine (n-C16:0) [cytoplasm]
   Genes: lplT

23. 2-Acyl-sn-glycero-3-phosphoethanolamine (n-C16:1) transporter via facilitated diffusion (periplasm)
   2-Acyl-sn-glycero-3-phosphoethanolamine (n-C16:1) [periplasm] -> 2-Acyl-sn-glycero-3-phosphoethanolamine (n-C16:1) [cytoplasm]
   Genes: lplT

24. 2-Acyl-sn-glycero-3-phosphoethanolamine (n-C18:0) transporter via facilitated diffusion (periplasm)
   2-Acyl-sn-glycero-3-phosphoethanolamine (n-C18:0) [periplasm] -> 2-Acyl-sn-glycero-3-phosphoethanolamine (n-C18:0) [cytoplasm]
   Genes: lplT

25. 2-Acyl-sn-glycero-3-phosphoethanolamine (n-C18:1) transporter via facilitated diffusion (periplasm)
   2-Acyl-sn-glycero-3-phosphoethanolamine (n-C18:1) [periplasm] -> 2-Acyl-sn-glycero-3-phosphoethanolamine (n-C18:1) [cytoplasm]
   Genes: lplT

26. 2-Acyl-sn-glycero-3-phosphoglycerol (n-C12:0) transporter via facilitated diffusion (periplasm)
   2-Acyl-sn-glycero-3-phosphoglycerol (n-C12:0) [periplasm] -> 2-Acyl-sn-glycero-3-phosphoglycerol (n-C12:0) [cytoplasm]
   Genes: lplT

27. 2-Acyl-sn-glycero-3-phosphoglycerol (n-C14:0) transporter via facilitated diffusion (periplasm)
   2-Acyl-sn-glycero-3-phosphoglycerol (n-C14:0) [periplasm] -> 2-Acyl-sn-glycero-3-phosphoglycerol (n-C14:0) [cytoplasm]
   Genes: lplT

28. 2-Acyl-sn-glycero-3-phosphoglycerol (n-C14:1) transporter via facilitated diffusion (periplasm)
   2-Acyl-sn-glycero-3-phosphoglycerol (n-C14:1) [periplasm] -> 2-Acyl-sn-glycero-3-phosphoglycerol (n-C14:1) [cytoplasm]
   Genes: lplT

29. 2-Acyl-sn-glycero-3-phosphoglycerol (n-C16:0) transporter via facilitated diffusion (periplasm)
   2-Acyl-sn-glycero-3-phosphoglycerol (n-C16:0) [periplasm] -> 2-Acyl-sn-glycero-3-phosphoglycerol (n-C16:0) [cytoplasm]
   Genes: lplT

30. 2-Acyl-sn-glycero-3-phosphoglycerol (n-C16:1) transporter via facilitated diffusion (periplasm)
   2-Acyl-sn-glycero-3-phosphoglycerol (n-C16:1) [periplasm] -> 2-Acyl-sn-glycero-3-phosphoglycerol (n-C16:1) [cytoplasm]
   Genes: lplT

31. 2-Acyl-sn-glycero-3-phosphoglycerol (n-C18:0) transporter via facilitated diffusion (periplasm)
   2-Acyl-sn-glycero-3-phosphoglycerol (n-C18:0) [periplasm] -> 2-Acyl-sn-glycero-3-phosphoglycerol (n-C18:0) [cytoplasm]
   Genes: lplT

32. 2-Acyl-sn-glycero-3-phosphoglycerol (n-C18:1) transporter via facilitated diffusion (periplasm)
   2-Acyl-sn-glycero-3-phosphoglycerol (n-C18:1) [periplasm] -> 2-Acyl-sn-glycero-3-phosphoglycerol (n-C18:1) [cytoplasm]
   Genes: lplT

33. 3-hydroxypropionate transport via proton symport (periplasm)
   3-Hydroxypropanoate [cytoplasm] + H+ [cytoplasm] -> 3-Hydroxypropanoate [periplasm] + H+ [periplasm]

34. 5-Dehydro-D-gluconate transport via proton symport, reversible (periplasm)
   5-Dehydro-D-gluconate [periplasm] + H+ [periplasm] <-> 5-Dehydro-D-gluconate [cytoplasm] + H+ [cytoplasm]
   Genes: idnT

35. 5-Methylthio-D-ribose transport via proton symport (periplasm)
   5-Methylthio-D-ribose [cytoplasm] + H+ [cytoplasm] -> 5-Methylthio-D-ribose [periplasm] + H+ [periplasm]

36. acetoacetate transport via proton symport  (periplasm)
   Acetoacetate [periplasm] + H+ [periplasm] <-> Acetoacetate [cytoplasm] + H+ [cytoplasm]
   Genes: atoE

37. acetaldehyde reversible transport (periplasm)
   Acetaldehyde [periplasm] <-> Acetaldehyde [cytoplasm]
   Genes: none (spontaneous)

38. N-Acetyl-D-glucosamine transport via PEP:Pyr PTS  (periplasm)
   N-Acetyl-D-glucosamine [periplasm] + Phosphoenolpyruvate [cytoplasm] -> N-Acetyl-D-glucosamine 6-phosphate [cytoplasm] + Pyruvate [cytoplasm]
   Genes: (crr and ptsG and ptsH and ptsI) or (nagE and ptsH and ptsI)

39. pyruvate reversible transport via proton symport (periplasm)
   H+ [periplasm] + Pyruvate [periplasm] <-> H+ [cytoplasm] + Pyruvate [cytoplasm]

40. N-acetyl-D-mannosamine transport via PTS  (periplasm)
   N-Acetyl-D-mannosamine [periplasm] + Phosphoenolpyruvate [cytoplasm] -> N-Acetyl-D-mannosamine 6-phosphate [cytoplasm] + Pyruvate [cytoplasm]
   Genes: manX and manY and manZ and ptsH and ptsI

41. N-acetylmuramate transport via PEP:Pyr PTS (periplasm)
   N-Acetylmuramate [periplasm] + Phosphoenolpyruvate [cytoplasm] -> N-acetylmuramate 6-phosphate [cytoplasm] + Pyruvate [cytoplasm]
   Genes: crr and murP and ptsH and ptsI

42. N-acetylneuraminate proton symport (periplasm)
   N-Acetylneuraminate [periplasm] + H+ [periplasm] -> N-Acetylneuraminate [cytoplasm] + H+ [cytoplasm]
   Genes: nanT

43. O-Acetyl-L-serine export via facilitated transport
   O-Acetyl-L-serine [cytoplasm] -> O-Acetyl-L-serine [periplasm]
   Genes: eamB or eamA

44. acetate reversible transport via proton symport (periplasm)
   Acetate [periplasm] + H+ [periplasm] <-> Acetate [cytoplasm] + H+ [cytoplasm]

45. Na+/Acetate symport (periplasm)
   Acetate [periplasm] + Sodium [periplasm] -> Acetate [cytoplasm] + Sodium [cytoplasm]
   Genes: actP

46. adenine transport via proton symport (reversible) (periplasm)
   Adenine [periplasm] + H+ [periplasm] <-> Adenine [cytoplasm] + H+ [cytoplasm]
   Genes: xanP or adeP

47. adenosine transport in via proton symport (periplasm)
   Adenosine [periplasm] + H+ [periplasm] -> Adenosine [cytoplasm] + H+ [cytoplasm]
   Genes: nupG or nupC

48. Adenosylcobalamin transport via ABC system (periplasm)
   Adenosylcobalamin [periplasm] + ATP [cytoplasm] + H2O [cytoplasm] -> Adenosylcobalamin [cytoplasm] + ADP [cytoplasm] + H+ [cytoplasm] + Phosphate [cytoplasm]
   Genes: btuC and btuD and btuF

49. 2-oxoglutarate reversible transport via symport (periplasm)
   2-Oxoglutarate [periplasm] + H+ [periplasm] <-> 2-Oxoglutarate [cytoplasm] + H+ [cytoplasm]
   Genes: kgtP

50. D-alanyl-D-alanine (DalaDala) transport via ABC system (periplasm)
   D-Alanyl-D-alanine [periplasm] + ATP [cytoplasm] + H2O [cytoplasm] -> ADP [cytoplasm] + D-Alanyl-D-alanine [cytoplasm] + H+ [cytoplasm] + Phosphate [cytoplasm]
   Genes: (ddpA and ddpB and ddpC and ddpD and ddpF) or (dppA and dppB and dppC and dppD and dppF)

51. L-alanine transport via ABC system (periplasm)
   L-Alanine [periplasm] + ATP [cytoplasm] + H2O [cytoplasm] -> ADP [cytoplasm] + L-Alanine [cytoplasm] + H+ [cytoplasm] + Phosphate [cytoplasm]
   Genes: livF and livG and livH and livJ and livM

52. L-alanine transport in via proton symport (periplasm)
   L-Alanine [periplasm] + H+ [periplasm] -> L-Alanine [cytoplasm] + H+ [cytoplasm]
   Genes: cycA

53. L-alanine transport in via sodium symport (periplasm)
   L-Alanine [periplasm] + Sodium [periplasm] -> L-Alanine [cytoplasm] + Sodium [cytoplasm]
   Genes: yaaJ

54. allantoin transport in via proton symport (periplasm)
   Allantoin [periplasm] + H+ [periplasm] <-> Allantoin [cytoplasm] + H+ [cytoplasm]
   Genes: allW

55. D-allose transport via ABC system (periplasm)
   D-Allose [periplasm] + ATP [cytoplasm] + H2O [cytoplasm] -> ADP [cytoplasm] + D-Allose [cytoplasm] + H+ [cytoplasm] + Phosphate [cytoplasm]
   Genes: alsA and alsB and alsC

56. aerobactin transport via ABC system (periplasm)
   Aerobactin [periplasm] + ATP [cytoplasm] + H2O [cytoplasm] -> ADP [cytoplasm] + Aerobactin [cytoplasm] + H+ [cytoplasm] + Phosphate [cytoplasm]
   Genes: fhuB and fhuC and fhuD

57. arbutin transport via PEP:Pyr PTS (periplasm)
   Arbutin [periplasm] + Phosphoenolpyruvate [cytoplasm] -> Arbutin 6-phosphate [cytoplasm] + Pyruvate [cytoplasm]
   Genes: (bglF and ptsH and ptsI) or (ascF and ptsH and ptsI)

58. L-ascorbate transport via PEP:Pyr PTS (periplasm)
   L-Ascorbate [periplasm] + Phosphoenolpyruvate [cytoplasm] -> L-ascorbate-6-phosphate [cytoplasm] + Pyruvate [cytoplasm]
   Genes: ptsH and ptsI and ulaC and ulaB and ulaA

59. L-asparagine transport via ABC system (periplasm)
   L-Asparagine [periplasm] + ATP [cytoplasm] + H2O [cytoplasm] -> ADP [cytoplasm] + L-Asparagine [cytoplasm] + H+ [cytoplasm] + Phosphate [cytoplasm]

60. L-asparagine reversible transport via proton symport (periplasm)
   L-Asparagine [periplasm] + H+ [periplasm] <-> L-Asparagine [cytoplasm] + H+ [cytoplasm]
   Genes: ansP

61. arsenite efflux via ATP hydrolysis (periplasm), EC 3.6.3.16
   arsenite [cytoplasm] + ATP [cytoplasm] + H2O [cytoplasm] -> ADP [cytoplasm] + arsenite [periplasm] + H+ [cytoplasm] + Phosphate [cytoplasm]
   Genes: arsB

62. L-aspartate transport via ABC system (periplasm), EC 3.6.3.21
   L-Aspartate [periplasm] + ATP [cytoplasm] + H2O [cytoplasm] -> ADP [cytoplasm] + L-Aspartate [cytoplasm] + H+ [cytoplasm] + Phosphate [cytoplasm]
   Genes: gltI and gltJ and gltK and gltL

63. Aspartate transport via proton symport (2 H) (periplasm)
   L-Aspartate [periplasm] + 2 H+ [periplasm] -> L-Aspartate [cytoplasm] + 2 H+ [cytoplasm]
   Genes: dctA

64. L-asparate transport via proton symport (3 H) (periplasm)
   L-Aspartate [periplasm] + 3 H+ [periplasm] -> L-Aspartate [cytoplasm] + 3 H+ [cytoplasm]
   Genes: dcuA or dcuB

65. L-aspartate transport in via proton symport (periplasm)
   L-Aspartate [periplasm] + H+ [periplasm] -> L-Aspartate [cytoplasm] + H+ [cytoplasm]
   Genes: gltP

66. beta-alanine transport in via proton symport (periplasm)
   beta-Alanine [periplasm] + H+ [periplasm] -> beta-Alanine [cytoplasm] + H+ [cytoplasm]
   Genes: cycA

67. Biotin transport via proton symport (periplasm)
   Biotin [periplasm] + H+ [periplasm] -> Biotin [cytoplasm] + H+ [cytoplasm]

68. butanesulfonate transport via ABC system (periplasm)
   ATP [cytoplasm] + butanesulfonate [periplasm] + H2O [cytoplasm] -> ADP [cytoplasm] + butanesulfonate [cytoplasm] + H+ [cytoplasm] + Phosphate [cytoplasm]
   Genes: (ssuA and ssuB and ssuC) or (tauA and tauB and tauC)

69. Butyrate transport via proton symport, reversible (periplasm)
   Butyrate (n-C4:0) [periplasm] + H+ [periplasm] <-> Butyrate (n-C4:0) [cytoplasm] + H+ [cytoplasm]
   Genes: atoE

70. Cobinamide transport via ABC system (uptake, periplasm), EC 3.6.3.33
   ATP [cytoplasm] + Cobinamide [periplasm] + H2O [cytoplasm] -> ADP [cytoplasm] + Cobinamide [cytoplasm] + H+ [cytoplasm] + Phosphate [cytoplasm]
   Genes: btuC and btuD and btuF

71. Cob(1)alamin transport via ABC system (periplasm), EC 3.6.3.33
   ATP [cytoplasm] + Cob(I)alamin [periplasm] + H2O [cytoplasm] -> ADP [cytoplasm] + Cob(I)alamin [cytoplasm] + H+ [cytoplasm] + Phosphate [cytoplasm]
   Genes: btuC and btuD and btuF

72. L-Cysteinylglycine (Cys-Gly) transport via ABC system (periplasm)
   ATP [cytoplasm] + Cys-Gly [periplasm] + H2O [cytoplasm] -> ADP [cytoplasm] + Cys-Gly [cytoplasm] + H+ [cytoplasm] + Phosphate [cytoplasm]
   Genes: dppA and dppB and dppC and dppD and dppF

73. choline transport via ABC system (periplasm)
   ATP [cytoplasm] + Choline [periplasm] + H2O [cytoplasm] -> ADP [cytoplasm] + Choline [cytoplasm] + H+ [cytoplasm] + Phosphate [cytoplasm]
   Genes: yehW and yehX and yehY and osmF

74. choline transport via proton symport (periplasm)
   Choline [periplasm] + H+ [periplasm] -> Choline [cytoplasm] + H+ [cytoplasm]
   Genes: betT or yeaV

75. chitobiose transport via PEP:Pyr PTS (periplasm)
   N,N'-diacetylchitobiose [periplasm] + Phosphoenolpyruvate [cytoplasm] -> diacetylchitobiose-6-phosphate [cytoplasm] + Pyruvate [cytoplasm]
   Genes: ptsI

76. CO2 transporter via diffusion (periplasm)
   CO2 [periplasm] <-> CO2 [cytoplasm]
   Genes: none (spontaneous)

77. coprogen transport via ABC system (periplasm)
   ATP [cytoplasm] + coprogen [periplasm] + H2O [cytoplasm] -> ADP [cytoplasm] + coprogen [cytoplasm] + H+ [cytoplasm] + Phosphate [cytoplasm]
   Genes: fhuB and fhuC and fhuD

78. L-carnitine transport via ABC system (periplasm)
   ATP [cytoplasm] + L-Carnitine [periplasm] + H2O [cytoplasm] -> ADP [cytoplasm] + L-Carnitine [cytoplasm] + H+ [cytoplasm] + Phosphate [cytoplasm]
   Genes: proV and proW and proX

79. L-carnitine outward transport (H+ antiport)
   L-Carnitine [periplasm] + H+ [periplasm] <-> L-Carnitine [cytoplasm] + H+ [cytoplasm]
   Genes: proP

80. Carnitine/butyrobetaine antiporter (periplasm)
   L-Carnitine [periplasm] + gamma-butyrobetaine [cytoplasm] -> L-Carnitine [cytoplasm] + gamma-butyrobetaine [periplasm]
   Genes: caiT

81. cytosine transport in via proton symport (periplasm)
   Cytosine [periplasm] + H+ [periplasm] -> Cytosine [cytoplasm] + H+ [cytoplasm]
   Genes: codB

82. crotonobetaine transport via ABC system (periplasm)
   ATP [cytoplasm] + crotonobetaine [periplasm] + H2O [cytoplasm] -> ADP [cytoplasm] + crotonobetaine [cytoplasm] + H+ [cytoplasm] + Phosphate [cytoplasm]
   Genes: proV and proW and proX

83. cronobetaine outward transport (H+ antiport)
   crotonobetaine [periplasm] + H+ [periplasm] <-> crotonobetaine [cytoplasm] + H+ [cytoplasm]
   Genes: proP

84. Cyanate transport via proton symport (periplasm)
   Cyanate [periplasm] + H+ [periplasm] -> Cyanate [cytoplasm] + H+ [cytoplasm]
   Genes: cynX

85. D-cysteine uptake via ABC system (periplasm)
   ATP [cytoplasm] + D-Cysteine [periplasm] + H2O [cytoplasm] -> ADP [cytoplasm] + D-Cysteine [cytoplasm] + H+ [cytoplasm] + Phosphate [cytoplasm]

86. cytidine transport in via proton symport (periplasm)
   Cytidine [periplasm] + H+ [periplasm] -> Cytidine [cytoplasm] + H+ [cytoplasm]
   Genes: nupC or nupG

87. deoxyadenosine transport in via proton symport (periplasm)
   Deoxyadenosine [periplasm] + H+ [periplasm] -> Deoxyadenosine [cytoplasm] + H+ [cytoplasm]
   Genes: nupG or nupC

88. D-alanine transport in via proton symport (periplasm)
   D-Alanine [periplasm] + H+ [periplasm] -> D-Alanine [cytoplasm] + H+ [cytoplasm]
   Genes: cycA

89. M-diaminopimelic acid ABC transport (periplasm)
   meso-2,6-Diaminoheptanedioate [periplasm] + ATP [cytoplasm] + H2O [cytoplasm] -> meso-2,6-Diaminoheptanedioate [cytoplasm] + ADP [cytoplasm] + H+ [cytoplasm] + Phosphate [cytoplasm]

90. deoxycytidine transport in via proton symport (periplasm)
   Deoxycytidine [periplasm] + H+ [periplasm] -> Deoxycytidine [cytoplasm] + H+ [cytoplasm]
   Genes: nupC or nupG

91. 2-dehydro-3-deoxy-D-gluconate transport via proton symport, reversible (periplasm)
   2-Dehydro-3-deoxy-D-gluconate [periplasm] + H+ [periplasm] <-> 2-Dehydro-3-deoxy-D-gluconate [cytoplasm] + H+ [cytoplasm]
   Genes: kdgT

92. deoxyguanosine transport in via proton symport (periplasm)
   Deoxyguanosine [periplasm] + H+ [periplasm] -> Deoxyguanosine [cytoplasm] + H+ [cytoplasm]
   Genes: nupG

93. Dihydroxyacetone transport via facilitated diffusion (periplasm)
   Dihydroxyacetone [periplasm] <-> Dihydroxyacetone [cytoplasm]

94. deoxyinosine transport in via proton symport (periplasm)
   Deoxyinosine [periplasm] + H+ [periplasm] -> Deoxyinosine [cytoplasm] + H+ [cytoplasm]
   Genes: nupG

95. Dimethyl sulfoxide transport via diffusion (periplasm)
   Dimethyl sulfoxide [periplasm] <-> Dimethyl sulfoxide [cytoplasm]
   Genes: none (spontaneous)

96. D-serine transport in via proton symport (periplasm)
   H+ [periplasm] + D-Serine [periplasm] -> H+ [cytoplasm] + D-Serine [cytoplasm]
   Genes: cycA

97. deoxyuridine transport in via proton symport (periplasm)
   Deoxyuridine [periplasm] + H+ [periplasm] -> Deoxyuridine [cytoplasm] + H+ [cytoplasm]
   Genes: nupG or nupC

98. ethanolamine transport in via proton symport
   Ethanolamine [periplasm] + H+ [periplasm] -> Ethanolamine [cytoplasm] + H+ [cytoplasm]

99. ethanesulfonate transport via ABC system (periplasm)
   ATP [cytoplasm] + ethanesulfonate [periplasm] + H2O [cytoplasm] -> ADP [cytoplasm] + ethanesulfonate [cytoplasm] + H+ [cytoplasm] + Phosphate [cytoplasm]
   Genes: ssuA and ssuB and ssuC

100. ethanol reversible transport via diffusion (periplasm)
   Ethanol [periplasm] <-> Ethanol [cytoplasm]
   Genes: none (spontaneous)

101. Fructose-6-phosphate transport via phosphate antiport (periplasm)
   D-Fructose 6-phosphate [periplasm] + 2 Phosphate [cytoplasm] -> D-Fructose 6-phosphate [cytoplasm] + 2 Phosphate [periplasm]
   Genes: uhpT

102. formaldehyde transport via diffusion (periplasm)
   Formaldehyde [periplasm] <-> Formaldehyde [cytoplasm]
   Genes: none (spontaneous)

103. enterochelin transport (secretion)
   Enterochelin [cytoplasm] + H+ [periplasm] -> Enterochelin [periplasm] + H+ [cytoplasm]
   Genes: entS

104. Fructoselysine transport via proton symport (periplasm)
   fructoselysine [periplasm] + H+ [periplasm] -> fructoselysine [cytoplasm] + H+ [cytoplasm]
   Genes: frlA

105. D-fructuronate transport via proton symport, reversible (periplasm)
   D-Fructuronate [periplasm] + H+ [periplasm] <-> D-Fructuronate [cytoplasm] + H+ [cytoplasm]
   Genes: gntP

106. Fructose transport via PEP:Pyr PTS (f6p generating) (periplasm)
   D-Fructose [periplasm] + Phosphoenolpyruvate [cytoplasm] -> D-Fructose 6-phosphate [cytoplasm] + Pyruvate [cytoplasm]
   Genes: manX and manY and manZ and ptsH and ptsI

107. D-fructose transport via PEP:Pyr PTS (periplasm)
   D-Fructose [periplasm] + Phosphoenolpyruvate [cytoplasm] -> D-Fructose 1-phosphate [cytoplasm] + Pyruvate [cytoplasm]
   Genes: fruA and fruB and ptsH and ptsI

108. L-fucose transport via proton symport (periplasm)
   L-Fucose [periplasm] + H+ [periplasm] <-> L-Fucose [cytoplasm] + H+ [cytoplasm]
   Genes: fucP

109. Fumarate transport via proton symport (2 H) (periplasm)
   Fumarate [periplasm] + 2 H+ [periplasm] -> Fumarate [cytoplasm] + 2 H+ [cytoplasm]
   Genes: dctA

110. Fumarate transport via proton symport (3 H) (periplasm)
   Fumarate [periplasm] + 3 H+ [periplasm] -> Fumarate [cytoplasm] + 3 H+ [cytoplasm]
   Genes: dcuA or dcuB or dcuC

111. sn-glycerol-3-phosphocholine transport via ABC system (periplasm)
   ATP [cytoplasm] + sn-Glycero-3-phosphocholine [periplasm] + H2O [cytoplasm] -> ADP [cytoplasm] + sn-Glycero-3-phosphocholine [cytoplasm] + H+ [cytoplasm] + Phosphate [cytoplasm]
   Genes: ugpA and ugpB and ugpC and ugpE

112. sn-glycerol-3-phosphoethanolamine transport via ABC system (periplasm)
   ATP [cytoplasm] + sn-Glycero-3-phosphoethanolamine [periplasm] + H2O [cytoplasm] -> ADP [cytoplasm] + sn-Glycero-3-phosphoethanolamine [cytoplasm] + H+ [cytoplasm] + Phosphate [cytoplasm]
   Genes: ugpA and ugpB and ugpC and ugpE

113. sn-glycerol-3-phosphoglycerol transport via ABC system (periplasm)
   ATP [cytoplasm] + Glycerophosphoglycerol [periplasm] + H2O [cytoplasm] -> ADP [cytoplasm] + Glycerophosphoglycerol [cytoplasm] + H+ [cytoplasm] + Phosphate [cytoplasm]
   Genes: ugpA and ugpB and ugpC and ugpE

114. sn-glycerol-3-phosphoethanolamine transport via ABC system (periplasm)
   ATP [cytoplasm] + sn-Glycero-3-phospho-1-inositol [periplasm] + H2O [cytoplasm] -> ADP [cytoplasm] + sn-Glycero-3-phospho-1-inositol [cytoplasm] + H+ [cytoplasm] + Phosphate [cytoplasm]
   Genes: ugpA and ugpB and ugpC and ugpE

115. sn-glycerol-3-phosphoserine transport via ABC system (periplasm)
   ATP [cytoplasm] + Glycerophosphoserine [periplasm] + H2O [cytoplasm] -> ADP [cytoplasm] + Glycerophosphoserine [cytoplasm] + H+ [cytoplasm] + Phosphate [cytoplasm]
   Genes: ugpA and ugpB and ugpC and ugpE

116. Glucose-6-phosphate transport via phosphate antiport (periplasm)
   D-Glucose 6-phosphate [periplasm] + 2 Phosphate [cytoplasm] -> D-Glucose 6-phosphate [cytoplasm] + 2 Phosphate [periplasm]
   Genes: uhpT

117. L-galactonate transport via proton symport (periplasm)
   L-Galactonate [periplasm] + H+ [periplasm] -> L-Galactonate [cytoplasm] + H+ [cytoplasm]
   Genes: lgoT

118. D-galactonate transport via proton symport (periplasm)
   D-Galactonate [periplasm] + H+ [periplasm] -> D-Galactonate [cytoplasm] + H+ [cytoplasm]
   Genes: dgoT

119. D-galactarte transport via proton symport, reversible (periplasm)
   D-Galactarate [periplasm] + H+ [periplasm] <-> D-Galactarate [cytoplasm] + H+ [cytoplasm]
   Genes: gudP or garP

120. Galactitol transport via PEP:Pyr PTS (periplasm)
   Galactitol [periplasm] + Phosphoenolpyruvate [cytoplasm] -> Galactitol 1-phosphate [cytoplasm] + Pyruvate [cytoplasm]
   Genes: gatA and gatB and gatC and ptsH and ptsI

121. D-galacturonate transport via proton symport, reversible (periplasm)
   D-Galacturonate [periplasm] + H+ [periplasm] <-> D-Galacturonate [cytoplasm] + H+ [cytoplasm]
   Genes: exuT

122. D-galactose transport via ABC system (periplasm), EC 3.6.3.17
   ATP [cytoplasm] + D-Galactose [periplasm] + H2O [cytoplasm] -> ADP [cytoplasm] + D-Galactose [cytoplasm] + H+ [cytoplasm] + Phosphate [cytoplasm]
   Genes: (mglA and mglB and mglC) or (yjfF and ytfQ and ytfR and ytfT)

123. D-galactose transport in via proton symport (periplasm)
   D-Galactose [periplasm] + H+ [periplasm] -> D-Galactose [cytoplasm] + H+ [cytoplasm]
   Genes: galP

124. D-Glucosamine 6-phosphate transport via phosphate antiport (periplasm)
   D-Glucosamine 6-phosphate [periplasm] + 2 Phosphate [cytoplasm] -> D-Glucosamine 6-phosphate [cytoplasm] + 2 Phosphate [periplasm]
   Genes: uhpT

125. D-glucosamine transport via PEP:Pyr PTS (periplasm)
   D-Glucosamine [periplasm] + Phosphoenolpyruvate [cytoplasm] -> D-Glucosamine 6-phosphate [cytoplasm] + Pyruvate [cytoplasm]
   Genes: manX and manY and manZ and ptsH and ptsI

126. D-gluconate transport via proton symport, reversible (periplasm)
   D-Gluconate [periplasm] + H+ [periplasm] <-> D-Gluconate [cytoplasm] + H+ [cytoplasm]
   Genes: gntP or gntU or gntT or idnT

127. D-glucarate transport via proton symport, reversible (periplasm)
   D-Glucarate [periplasm] + H+ [periplasm] <-> D-Glucarate [cytoplasm] + H+ [cytoplasm]
   Genes: garP or gudP

128. D-glucuronate transport via proton symport, reversible (periplasm)
   D-Glucuronate [periplasm] + H+ [periplasm] <-> D-Glucuronate [cytoplasm] + H+ [cytoplasm]
   Genes: kdgT or exuT

129. D-glucose transport via ABC system (periplasm), EC 3.6.3.17
   ATP [cytoplasm] + D-Glucose [periplasm] + H2O [cytoplasm] -> ADP [cytoplasm] + D-Glucose [cytoplasm] + H+ [cytoplasm] + Phosphate [cytoplasm]
   Genes: mglA and mglB and mglC

130. D-glucose transport via PEP:Pyr PTS (periplasm)
   D-Glucose [periplasm] + Phosphoenolpyruvate [cytoplasm] -> D-Glucose 6-phosphate [cytoplasm] + Pyruvate [cytoplasm]
   Genes: (crr and malX and ptsH and ptsI) or (crr and ptsG and ptsH and ptsI) or (manX and manY and manZ and ptsH and ptsI)

131. D-glucose transport in via proton symport (periplasm)
   D-Glucose [periplasm] + H+ [periplasm] -> D-Glucose [cytoplasm] + H+ [cytoplasm]
   Genes: galP

132. L-glutamine transport via ABC system (periplasm), EC 3.6.3.21
   ATP [cytoplasm] + L-Glutamine [periplasm] + H2O [cytoplasm] -> ADP [cytoplasm] + L-Glutamine [cytoplasm] + H+ [cytoplasm] + Phosphate [cytoplasm]
   Genes: glnH and glnP and glnQ

133. L-glutamate transport via ABC system (periplasm), EC 3.6.3.21
   ATP [cytoplasm] + L-Glutamate [periplasm] + H2O [cytoplasm] -> ADP [cytoplasm] + L-Glutamate [cytoplasm] + H+ [cytoplasm] + Phosphate [cytoplasm]
   Genes: gltI and gltJ and gltK and gltL

134. 4-aminobutyrate/glutamate antiport (periplasm)
   4-Aminobutanoate [cytoplasm] + L-Glutamate [periplasm] <-> 4-Aminobutanoate [periplasm] + L-Glutamate [cytoplasm]
   Genes: gadC

135. 4-aminobutyrate transport in via proton symport (periplasm)
   4-Aminobutanoate [periplasm] + H+ [periplasm] -> 4-Aminobutanoate [cytoplasm] + H+ [cytoplasm]
   Genes: gabP

136. L-glutamate transport via proton symport, reversible (periplasm)
   L-Glutamate [periplasm] + H+ [periplasm] <-> L-Glutamate [cytoplasm] + H+ [cytoplasm]
   Genes: gltP

137. Na+/glutamate symport (periplasm)
   L-Glutamate [periplasm] + Sodium [periplasm] -> L-Glutamate [cytoplasm] + Sodium [cytoplasm]
   Genes: gltS

138. Glyceraldehyde facilitated diffusion (periplasm)
   D-Glyceraldehyde [periplasm] <-> D-Glyceraldehyde [cytoplasm]
   Genes: glpF

139. Glycine betaine transport via ABC system (periplasm)
   ATP [cytoplasm] + Glycine betaine [periplasm] + H2O [cytoplasm] -> ADP [cytoplasm] + Glycine betaine [cytoplasm] + H+ [cytoplasm] + Phosphate [cytoplasm]
   Genes: yehW and yehX and yehY and osmF

140. Glycine betaine transport via proton symport (periplasm)
   Glycine betaine [periplasm] + H+ [periplasm] -> Glycine betaine [cytoplasm] + H+ [cytoplasm]
   Genes: yeaV or proP

141. sn-Glycerol 2-phosphate transport via ABC system (periplasm)
   ATP [cytoplasm] + Glycerol 2-phosphate [periplasm] + H2O [cytoplasm] -> ADP [cytoplasm] + Glycerol 2-phosphate [cytoplasm] + H+ [cytoplasm] + Phosphate [cytoplasm]
   Genes: ugpA and ugpB and ugpC and ugpE

142. sn-Glycerol 3-phosphate transport via ABC system (periplasm), EC 3.6.3.20
   ATP [cytoplasm] + Glycerol 3-phosphate [periplasm] + H2O [cytoplasm] -> ADP [cytoplasm] + Glycerol 3-phosphate [cytoplasm] + H+ [cytoplasm] + Phosphate [cytoplasm]
   Genes: ugpA and ugpB and ugpC and ugpE

143. Glycerol-3-phosphate : phosphate antiporter (periplasm)
   Glycerol 3-phosphate [periplasm] + Phosphate [cytoplasm] -> Glycerol 3-phosphate [cytoplasm] + Phosphate [periplasm]
   Genes: glpT

144. D-glycerate transport via proton symport, reversible (periplasm)
   (R)-Glycerate [periplasm] + H+ [periplasm] <-> (R)-Glycerate [cytoplasm] + H+ [cytoplasm]
   Genes: gudP or garP

145. glycolate transport via proton symport, reversible (periplasm)
   Glycolate [periplasm] + H+ [periplasm] <-> Glycolate [cytoplasm] + H+ [cytoplasm]
   Genes: lldP or glcA

146. glycolate transport via sodium symport (periplasm)
   Glycolate [periplasm] + Sodium [periplasm] -> Glycolate [cytoplasm] + Sodium [cytoplasm]
   Genes: actP

147. glycerol transport via channel (periplasm)
   Glycerol [cytoplasm] <-> Glycerol [periplasm]
   Genes: glpF (can also be spontaneous)

148. glycine transport in via proton symport (periplasm)
   Glycine [periplasm] + H+ [periplasm] -> Glycine [cytoplasm] + H+ [cytoplasm]
   Genes: cycA or yeaV

149. glycine transport in via sodium symport (periplasm)
   Glycine [periplasm] + Sodium [periplasm] -> Glycine [cytoplasm] + Sodium [cytoplasm]
   Genes: yaaJ

150. guanosine transport in via proton symport (periplasm)
   Guanosine [periplasm] + H+ [periplasm] -> Guanosine [cytoplasm] + H+ [cytoplasm]
   Genes: nupG

151. guanine transport in via proton symport (periplasm)
   Guanine [periplasm] + H+ [periplasm] -> Guanine [cytoplasm] + H+ [cytoplasm]
   Genes: xanP

152. Guanine transport via diffusion (periplasm)
   Guanine [periplasm] <-> Guanine [cytoplasm]

153. H2O transport via diffusion (periplasm)
   H2O [periplasm] <-> H2O [cytoplasm]
   Genes: aqpZ (can also be spontaneous)

154. h2s transport (periplasm)
   Hydrogen sulfide [cytoplasm] -> Hydrogen sulfide [periplasm]
   Genes: none (spontaneous)

155. hydrogen transport diffusion (periplasm)
   H2 [periplasm] <-> H2 [cytoplasm]
   Genes: none (spontaneous)

156. 3-hydroxycinnamic acid transport via proton symport, reversible (periplasm)
   3-hydroxycinnamic acid [periplasm] + H+ [periplasm] <-> 3-hydroxycinnamic acid [cytoplasm] + H+ [cytoplasm]
   Genes: mhpT

157. hexanoate transport via proton symport, reversible (periplasm)
   H+ [periplasm] + Hexanoate (n-C6:0) [periplasm] <-> H+ [cytoplasm] + Hexanoate (n-C6:0) [cytoplasm]
   Genes: atoE

158. L-histidine transport via ABC system (periplasm), EC 3.6.3.21
   ATP [cytoplasm] + H2O [cytoplasm] + L-Histidine [periplasm] -> ADP [cytoplasm] + H+ [cytoplasm] + L-Histidine [cytoplasm] + Phosphate [cytoplasm]
   Genes: hisJ and hisM and hisP and hisQ

159. L-histidine reversible transport via proton symport (periplasm)
   H+ [periplasm] + L-Histidine [periplasm] <-> H+ [cytoplasm] + L-Histidine [cytoplasm]
   Genes: aroP

160. L-homoserineserine efflux via proton symport
   H+ [periplasm] + L-Homoserine [cytoplasm] -> H+ [cytoplasm] + L-Homoserine [periplasm]
   Genes: rhtA or rhtB

161. 3-(3-hydroxyphenyl)propionate transport via proton symport, reversible (periplasm)
   3-(3-hydroxy-phenyl)propionate [periplasm] + H+ [periplasm] <-> 3-(3-hydroxy-phenyl)propionate [cytoplasm] + H+ [cytoplasm]
   Genes: mhpT

162. Hypoxanthine transport (periplasm)
   Hypoxanthine [periplasm] <-> Hypoxanthine [cytoplasm]

163. L-idonate transport via proton symport, reversible (periplasm), EC 3.6.3
   H+ [periplasm] + L-Idonate [periplasm] <-> H+ [cytoplasm] + L-Idonate [cytoplasm]
   Genes: idnT

164. L-isoleucine transport via ABC system (periplasm)
   ATP [cytoplasm] + H2O [cytoplasm] + L-Isoleucine [periplasm] -> ADP [cytoplasm] + H+ [cytoplasm] + L-Isoleucine [cytoplasm] + Phosphate [cytoplasm]
   Genes: livF and livG and livH and livJ and livM

165. L-isoleucine reversible transport via proton symport (periplasm)
   H+ [periplasm] + L-Isoleucine [periplasm] <-> H+ [cytoplasm] + L-Isoleucine [cytoplasm]
   Genes: brnQ

166. Na+/myo-inositol symporter (periplasm)
   myo-Inositol [periplasm] + Sodium [periplasm] -> myo-Inositol [cytoplasm] + Sodium [cytoplasm]
   Genes: yidK

167. inosine transport in via proton symport (periplasm)
   H+ [periplasm] + Inosine [periplasm] -> H+ [cytoplasm] + Inosine [cytoplasm]
   Genes: nupG

Subsystem: Transport, Inner Membrane